CAG-269_sp904384245 (ParkinsonLab/Chicken_microbiome): genome-scale metabolic model of an organism or community that the file does not name
File CAG-269_sp904384245_corn_gapFilled_adapted.xml in the GitHub repository ParkinsonLab/Chicken_microbiome.
CAG-269_sp904384245_corn_absorbed_2fibre_gapFilled-adapt

The model has 831 reactions, 877 metabolites and 127 genes. Metabolites by compartment: cytosol 771, extracellular space 106.

Subsystems (reactions, genes):
- Reactions with no subsystem: 321, 8
- Exchange and demand reactions: 108, 0
- palmitate biosynthesis II (type II fatty acid synthase): 84, 6
- stearate biosynthesis II (bacteria and plants): 84, 6
- PWY-8279: 75, 6
- stearate biosynthesis IV: 70, 5
- octane oxidation: 56, 3
- mycolate biosynthesis: 54, 6
- anteiso-branched-chain fatty acid biosynthesis: 53, 7
- odd iso-branched-chain fatty acid biosynthesis: 53, 7
- even iso-branched-chain fatty acid biosynthesis: 53, 7
- palmitoleate biosynthesis I (from (5Z)-dodec-5-enoate): 51, 6
- fatty acid elongation -- saturated: 50, 6
- streptorubin B biosynthesis: 47, 5
- (5Z)-dodecenoate biosynthesis I: 45, 5
- 8-amino-7-oxononanoate biosynthesis I: 45, 5
- gondoate biosynthesis (anaerobic): 45, 5
- oleate biosynthesis IV (anaerobic): 45, 5
- (5Z)-dodecenoate biosynthesis II: 45, 5
- cis-vaccenate biosynthesis: 40, 6
- palmitate biosynthesis I (type I fatty acid synthase): 40, 8
- oleate beta-oxidation: 33, 0
- long-chain fatty acid activation: 33, 0
- wax esters biosynthesis II: 33, 0
- long chain fatty acid ester synthesis (engineered): 33, 0
- fatty acid salvage: 33, 0
- L-tryptophan degradation V (side chain pathway): 30, 3
- 8-amino-7-oxononanoate biosynthesis IV: 27, 3
- heterolactic fermentation: 24, 12
- ethanol degradation II: 24, 4
- aromatic biogenic amine degradation (bacteria): 24, 3
- hypotaurine degradation: 23, 3
- limonene degradation IV (anaerobic): 23, 3
- glycolysis III (from glucose): 21, 7
- glycolysis I (from glucose 6-phosphate): 21, 7
- Bifidobacterium shunt: 20, 9
- BIFIDOSHUNT2: 20, 9
- glycolysis II (from fructose 6-phosphate): 17, 6
- tRNA charging: 15, 18
- gluconeogenesis I: 13, 6
- PWY-8427: 13, 2
- UMP biosynthesis II: 12, 6
- PEPTIDOGLYCANSYN-PWY2: 12, 9
- guanine and guanosine salvage II: 12, 1
- fatty acid biosynthesis initiation I: 12, 7
- Entner-Doudoroff pathway III (semi-phosphorylative): 11, 3
- 4-oxopentanoate degradation: 10, 1
- UMP biosynthesis I: 9, 6
- UMP biosynthesis III: 9, 6
- 1,3-propanediol biosynthesis (engineered): 9, 3
- pyrimidine deoxyribonucleosides degradation: 9, 1
- polyhydroxybutanoate biosynthesis: 9, 1
- ethylmalonyl-CoA pathway: 9, 1
- (R)- and (S)-3-hydroxybutanoate biosynthesis (engineered): 9, 1
- PWY-8425: 9, 1
- di-trans,poly-cis-undecaprenyl phosphate biosynthesis: 9, 2
- UDP-N-acetylmuramoyl-pentapeptide biosynthesis II (lysine-containing): 8, 7
- UDP-N-acetylmuramoyl-pentapeptide biosynthesis I (meso-diaminopimelate containing): 8, 7
- UDP-N-acetylmuramoyl-pentapeptide biosynthesis III (meso-diaminopimelate containing): 7, 6
- L-phenylalanine degradation VI (Stickland reaction): 7, 1
- L-tyrosine degradation V (Stickland reaction): 7, 1
- L-tryptophan degradation IV (via indole-3-lactate): 7, 1
- Dummy subsystem: 7, 1
- PWY-8440: 7, 3
- EXC-STARCH-N27: 6, 10
- pyruvate fermentation to butanol I: 6, 2
- starch biosynthesis: 6, 2
- Calvin-Benson-Bassham cycle: 6, 3
- acyl-[acyl-carrier protein] thioesterase pathway: 6, 1
- palmitoleate biosynthesis II (plants and bacteria): 6, 1
- bacterial bioluminescence: 6, 1
- mycobacterial sulfolipid biosynthesis: 6, 1
- acetylene degradation: 5, 6
- ethanolamine utilization: 5, 6
- L-lysine biosynthesis I: 5, 4
- L-lysine biosynthesis II: 5, 4
- L-lysine biosynthesis VI: 5, 4
- inosine 5'-phosphate degradation: 5, 2
- ethylene glycol degradation: 5, 3
- pinoresinol degradation: 5, 2
- peptidoglycan maturation (meso-diaminopimelate containing): 5, 2
- poly(ribitol phosphate) wall teichoic acid biosynthesis I (B. subtilis): 4, 9
- poly(ribitol phosphate) wall teichoic acid biosynthesis II (S. aureus): 4, 9
- poly(3-O-beta-D-glucopyranosyl-N-acetylgalactosamine 1-phosphate) wall teichoic acid biosynthesis: 4, 9
- poly(glycerol phosphate) wall teichoic acid biosynthesis: 4, 9
- purine nucleobases degradation II (anaerobic): 4, 4
- (S)-lactate fermentation to propanoate, acetate and hydrogen: 4, 4
- reductive glycine pathway of autotrophic CO2 fixation: 4, 4
- L-lysine biosynthesis III: 4, 3
- 4-aminobutanoate degradation III: 4, 1
- ethylene glycol biosynthesis (engineered): 4, 2
- erythritol biosynthesis I: 4, 2
- sucrose degradation II (sucrose synthase): 4, 1
- sucrose degradation IV (sucrose phosphorylase): 4, 1
- GDP-mannose biosynthesis: 4, 1
- sucrose degradation III (sucrose invertase): 4, 1
- 1,5-anhydrofructose degradation: 4, 1
- sucrose biosynthesis III: 4, 1
- formaldehyde oxidation I: 4, 1
- UDP-N-acetyl-D-glucosamine biosynthesis I: 4, 1
- L-lysine degradation I: 4, 3
- L-lysine degradation X: 4, 3
- sedoheptulose bisphosphate bypass: 4, 1
- formaldehyde assimilation II (assimilatory RuMP Cycle): 4, 1
- pentose phosphate pathway (non-oxidative branch) II: 4, 1
- L-lactaldehyde degradation (anaerobic): 4, 2
- FUCDEGRA-NP: 4, 2
- 4-nitrophenol degradation I: 4, 1
- 4-hydroxyacetophenone degradation: 4, 1
- bile acid 7alpha-dehydroxylation: 4, 1
- iso-bile acids biosynthesis I: 4, 1
- bile acid 7beta-dehydroxylation: 4, 1
- bile acids 3-O-epimerization: 4, 1
- BAI-PWY: 4, 1
- zymosterol biosynthesis: 4, 1
- glycogen degradation I: 4, 1
- glycogen degradation II: 4, 1
- photosynthesis light reactions: 4, 1
- succinate to chytochrome c oxidase via cytochrome c6: 4, 1
- succinate to cytochrome c oxidase via plastocyanin: 4, 1
- cyclic electron flow: 4, 1
- NADPH to cytochrome c oxidase via plastocyanin: 4, 1
- UTP and CTP dephosphorylation II: 3, 10
- UTP and CTP dephosphorylation I: 3, 10
- pyrimidine deoxyribonucleotides biosynthesis from CTP: 3, 10
- arsenate detoxification I: 3, 12
- ethanol degradation I: 3, 3
- pyruvate fermentation to ethanol I: 3, 3
- pyruvate fermentation to ethanol III: 3, 3
- L-arginine biosynthesis II (acetyl cycle): 3, 3
- L-asparagine biosynthesis I: 3, 3
- L-asparagine biosynthesis III (tRNA-dependent): 3, 4
- L-arginine biosynthesis III (via N-acetyl-L-citrulline): 3, 3
- L-arginine biosynthesis IV (archaebacteria): 3, 3
- formaldehyde assimilation I (serine pathway): 3, 2
- peptidoglycan recycling I: 3, 3
- putrescine degradation I: 3, 3
- putrescine degradation IV: 3, 3
- putrescine degradation V: 3, 3
- (S)-propane-1,2-diol degradation: 3, 5
- reductive acetyl coenzyme A pathway I (homoacetogenic bacteria): 3, 2
- formate assimilation into 5,10-methylenetetrahydrofolate: 3, 2
- folate transformations I: 3, 2
- LWP-GS: 3, 2
- adenine and adenosine salvage I: 3, 1
- purine ribonucleosides degradation: 3, 1
- guanosine nucleotides degradation III: 3, 1
- adenine and adenosine salvage III: 3, 1
- adenine and adenosine salvage V: 3, 1
- guanine and guanosine salvage: 3, 1
- salinosporamide A biosynthesis: 3, 1
- fluoroacetate and fluorothreonine biosynthesis: 3, 1
- purine deoxyribonucleosides degradation I: 3, 1
- adenosine nucleotides degradation II: 3, 1
- xanthine and xanthosine salvage: 3, 1
- 1,4-dichlorobenzene degradation: 3, 1
- gamma-hexachlorocyclohexane degradation: 3, 1
- resorcinol degradation: 3, 1
- pentachlorophenol degradation: 3, 1
- 4-nitrophenol degradation II: 3, 1
- 4-sulfocatechol degradation: 3, 1
- 3,5-dichlorocatechol degradation: 3, 1
- 4-chlorocatechol degradation: 3, 1
- 3-chlorocatechol degradation I (ortho): 3, 1
- 4,5-dichlorocatechol degradation: 3, 1
- 3,4,6-trichlorocatechol degradation: 3, 1
- chlorosalicylate degradation: 3, 1
- 2,4,6-trichlorophenol degradation: 3, 1
- 3-chlorocatechol degradation II (ortho): 3, 1
- 2,4,5-trichlorophenoxyacetate degradation: 3, 1
- 4-aminophenol degradation: 3, 1
- gamma-resorcylate degradation II: 3, 1
- gamma-resorcylate degradation I: 3, 1
- L-lysine degradation V: 3, 1
- L-lysine degradation VI: 3, 1
- thiazole component of thiamine diphosphate biosynthesis II: 3, 3
- thiazole component of thiamine diphosphate biosynthesis I: 3, 3
- THIAZOLE-SYN-GS1: 3, 3
- biotin-carboxyl carrier protein assembly: 3, 3
- 3-hydroxypropanoate cycle: 3, 3
- glyoxylate assimilation: 3, 3
- (aminomethyl)phosphonate degradation: 2, 1
- glyphosate degradation III: 2, 1
- PWY2B4Q-9: 2, 9
- arsenate detoxification III (mycothiol): 2, 11
- oleandomycin activation/inactivation: 2, 9
- arsenate detoxification II: 2, 11
- molybdenum cofactor biosynthesis: 2, 12
- roxarsone degradation I: 2, 11
- PWY-8421: 2, 9
- PWY-8422: 2, 9
- PWY-8423: 2, 9
- PI-ABC-TRANS: 2, 10
- adenosine ribonucleotides de novo biosynthesis: 2, 1
- L-methionine degradation I (to L-homocysteine): 2, 3
- S-adenosyl-L-methionine cycle II: 2, 3
- S-adenosyl-L-methionine salvage I: 2, 3
- S-adenosyl-L-methionine biosynthesis: 2, 3
- PWY-6151-GS: 2, 3
- L-lactaldehyde degradation (aerobic): 2, 1
- lactate biosynthesis (archaea): 2, 1
- L-rhamnose degradation II: 2, 1
- 2-aminoethylphosphonate degradation I: 2, 2
- 2-hydroxypenta-2,4-dienoate degradation: 2, 2
- L-threonine degradation IV: 2, 2
- triethylamine degradation: 2, 2
- 2'-deoxy-alpha-D-ribose 1-phosphate degradation: 2, 2
- 2-deoxy-D-ribose degradation I: 2, 2
- sulfoacetaldehyde degradation IV: 2, 2
- L-lysine fermentation to acetate and butanoate: 2, 3
- gallate degradation III (anaerobic): 2, 3
- acetate and ATP formation from acetyl-CoA I: 2, 3
- pyruvate fermentation to acetate II: 2, 3
- lactate fermentation to acetate, CO2 and hydrogen (Desulfovibrionales): 2, 3
- glutaminyl-tRNAgln biosynthesis via transamidation: 2, 4
- purine nucleobases degradation I (anaerobic): 2, 3
- TCA cycle IV (2-oxoglutarate decarboxylase): 2, 2
- dipicolinate biosynthesis: 2, 2
- UTP and CTP de novo biosynthesis: 2, 1
- pyruvate fermentation to lactate: 2, 1
- PWY-8086-GS: 2, 1
- 1,2-dichloroethane degradation: 2, 1
- L-carnitine degradation III: 2, 1
- 4-hydroxyphenylacetate degradation: 2, 2
- urea degradation I: 2, 2
- CDP-diacylglycerol biosynthesis II: 2, 1
- CDP-diacylglycerol biosynthesis I: 2, 1
- CDP-diacylglycerol biosynthesis III: 2, 1
- glucosylglycerol biosynthesis: 2, 1
- L-threonine degradation I: 2, 3
- PRPP biosynthesis: 2, 1
- guanosine ribonucleotides de novo biosynthesis: 2, 1
- pyruvate fermentation to butanol II (engineered): 2, 1
- N10-formyl-tetrahydrofolate biosynthesis: 2, 1
- formaldehyde oxidation VII (THF pathway): 2, 1
- adenine and adenosine salvage II: 2, 1
- trans, trans-farnesyl diphosphate biosynthesis: 2, 2
- mono-trans, poly-cis decaprenyl phosphate biosynthesis: 2, 2
- bisabolene biosynthesis (engineered): 2, 2
- pyridoxal 5'-phosphate biosynthesis I: 2, 2
- pyrimidine ribonucleosides degradation: 2, 1
- dTDP-L-rhamnose biosynthesis: 2, 2
- dTDP-D-forosamine biosynthesis: 2, 2
- dTDP-D-desosamine biosynthesis: 2, 2
- dTDP-3-acetamido-alpha-D-fucose biosynthesis: 2, 2
- dTDP-D-olivose, dTDP-D-oliose and dTDP-D-mycarose biosynthesis: 2, 2
- dTDP-L-olivose biosynthesis: 2, 2
- dTDP-L-mycarose biosynthesis: 2, 2
- dTDP-L-megosamine biosynthesis: 2, 2
- dTDP-4-O-demethyl-beta-L-noviose biosynthesis: 2, 2
- dTDP-D-beta-fucofuranose biosynthesis: 2, 2
- dTDP-N-acetylthomosamine biosynthesis: 2, 2
- dTDP-N-acetylviosamine biosynthesis: 2, 2
- dTDP-3-acetamido-3,6-dideoxy-alpha-D-glucose biosynthesis: 2, 2
- dTDP-6-deoxy-alpha-D-allose biosynthesis: 2, 2
- dTDP-alpha-D-mycaminose biosynthesis: 2, 2
- dTDP-beta-L-4-epi-vancosamine biosynthesis: 2, 2
- dTDP-beta-L-digitoxose biosynthesis: 2, 2
- dTDP-D-ravidosamine and dTDP-4-acetyl-D-ravidosamine biosynthesis: 2, 2
- dTDP-L-daunosamine biosynthesis: 2, 2
- dTDP-sibirosamine biosynthesis: 2, 2
- glycerol degradation III: 2, 2
- glycine betaine biosynthesis I (Gram-negative bacteria): 2, 1
- choline degradation I: 2, 1
- glycine betaine biosynthesis II (Gram-positive bacteria): 2, 1
- 4-nitrotoluene degradation I: 2, 2
- p-cymene degradation to p-cumate: 2, 2
- (-)-dehydrodiconiferyl alcohol degradation: 2, 2
- 4-nitrotoluene degradation II: 2, 0
- 4-chloronitrobenzene degradation: 2, 0
- 2-amino-3-carboxymuconate semialdehyde degradation to 2-hydroxypentadienoate: 2, 0
- 2-aminophenol degradation: 2, 0
- ISOBILE-BIOSYN: 2, 1
- 4-coumarate degradation (anaerobic): 2, 1
- vanillin and vanillate degradation I: 2, 1
- vanillin and vanillate degradation II: 2, 1
- 4-coumarate degradation (aerobic): 2, 1
- trans-caffeate degradation (aerobic): 2, 1
- candicidin biosynthesis: 2, 2
- glycogen biosynthesis I (from ADP-D-Glucose): 2, 1
- glycogen biosynthesis III (from alpha-maltose 1-phosphate): 2, 1
- L-alanine biosynthesis III: 2, 2
- molybdopterin biosynthesis: 2, 2
- [2Fe-2S] iron-sulfur cluster biosynthesis: 2, 2
- tRNA-uridine 2-thiolation and selenation (bacteria): 2, 2
- bis(guanylyl molybdopterin) cofactor sulfurylation: 2, 2
- cytidylyl molybdenum cofactor sulfurylation: 2, 2
- pyrimidine deoxyribonucleotides de novo biosynthesis III: 1, 9
- pyrimidine deoxyribonucleotides de novo biosynthesis I: 1, 9
- ATP biosynthesis: 1, 9
- NA-F0F1ATPSYN: 1, 9
- urea cycle: 1, 1
- guadinomine B biosynthesis: 1, 1
- methylglyoxal degradation VII: 1, 1
- sulfoacetaldehyde degradation I: 1, 1
- sulfolactate degradation II: 1, 1
- ammonia assimilation cycle III: 1, 3
- L-glutamine degradation I: 1, 3
- L-glutamate biosynthesis I: 1, 3
- trans-4-hydroxy-L-proline degradation II: 1, 2
- L-arabinose degradation III: 1, 2
- D-galacturonate degradation II: 1, 2
- D-galactarate degradation II: 1, 2
- D-glucarate degradation II: 1, 2
- D-glucuronate degradation II: 1, 2
- L-lyxonate degradation: 1, 2
- D-xylose degradation V: 1, 2
- UDP-alpha-D-glucuronate biosynthesis (from UDP-glucose): 1, 1
- teichuronic acid biosynthesis (B. subtilis 168): 1, 1
- glycine degradation (Stickland reaction): 1, 2
- glyoxylate cycle: 1, 1
- partial TCA cycle (obligate autotrophs): 1, 1
- methylaspartate cycle: 1, 1
- TCA cycle V (2-oxoglutarate synthase): 1, 1
- TCA cycle VII (acetate-producers): 1, 1
- TCA cycle VI (Helicobacter): 1, 1
- TCA cycle I (prokaryotic): 1, 1
- glycine biosynthesis III: 1, 2
- L-homoserine biosynthesis: 1, 1
- ectoine biosynthesis: 1, 1
- spermidine biosynthesis II: 1, 1
- norspermidine biosynthesis: 1, 1
- grixazone biosynthesis: 1, 1
- L-methionine biosynthesis IV: 1, 1
- platensimycin biosynthesis: 1, 1
- cremeomycin biosynthesis: 1, 1
- PWY-6559-2: 1, 1
- THRBIOSYN-GS: 1, 1
- L-asparagine biosynthesis II: 1, 1
- L-alanine degradation II (to D-lactate): 1, 1
- vancomycin resistance I: 1, 1
- PWY-8274: 1, 1
- 4-aminobutanoate degradation I: 1, 1
- N-methylpyrrolidone degradation: 1, 1
- nicotine degradation I (pyridine pathway): 1, 1
- 4-aminobutanoate degradation II: 1, 1
- nicotine degradation II (pyrrolidine pathway): 1, 1
- jadomycin biosynthesis: 1, 3
- folate polyglutamylation: 1, 1
- methylglyoxal degradation III: 1, 1
- galactitol degradation: 1, 1
- lactose and galactose degradation I: 1, 1
- N-acetyl-D-galactosamine degradation: 1, 1
- D-galactosamine and N-acetyl-D-galactosamine degradation: 1, 1
- D-tagatose degradation: 1, 1
- D-arabinose degradation I: 1, 1
- aminopropanol phosphate biosynthesis II: 1, 2
- L-threonine degradation III (to methylglyoxal): 1, 2
- L-threonine degradation II: 1, 2
- photorespiration II: 1, 1
- purine deoxyribonucleosides salvage: 1, 1
- myo-inositol degradation I: 1, 1
- tetrahydrofolate salvage from 5,10-methenyltetrahydrofolate: 1, 1
- geranyl diphosphate biosynthesis: 1, 1
- geranylgeranyl diphosphate biosynthesis: 1, 1
- L-valine degradation II: 1, 2
- pyruvate fermentation to ethanol II: 1, 2
- 3-methylbutanol biosynthesis (engineered): 1, 2
- pyruvate fermentation to isobutanol (engineered): 1, 2
- butanol and isobutanol biosynthesis (engineered): 1, 2
- L-lysine degradation IV: 1, 1
- phenylethylamine degradation I: 1, 1
- L-phenylalanine degradation II (anaerobic): 1, 1
- phenylethylamine degradation II: 1, 1
- styrene degradation: 1, 1
- phenylethanol degradation: 1, 1
- TYR-DEG-4HPAC: 1, 1
- catechol degradation to 2-hydroxypentadienoate II: 1, 1
- protocatechuate degradation III (para-cleavage pathway): 1, 1
- 4-amino-3-hydroxybenzoate degradation: 1, 1
- 2,3-dihydroxybenzoate degradation: 1, 1
- L-arginine degradation VIII (arginine oxidase pathway): 1, 1
- L-arginine degradation IX (arginine:pyruvate transaminase pathway): 1, 1
- L-leucine degradation I: 1, 1
- protocatechuate degradation I (meta-cleavage pathway): 1, 1
- cyclohexanol degradation: 1, 0
- nylon-6 oligomer degradation: 1, 0
- PYR-TO-BUT-NADPH: 1, 1
- methylerythritol phosphate pathway I: 1, 1
- methylerythritol phosphate pathway II: 1, 1
- sulfoacetaldehyde degradation II: 1, 1
- mycobactin biosynthesis: 1, 3
- mupirocin biosynthesis: 1, 3
- bryostatin biosynthesis: 1, 3
- pederin biosynthesis: 1, 3
- PWY-8438: 1, 3
- L-selenocysteine biosynthesis I (bacteria): 1, 1
- queuosine biosynthesis: 1, 1
- queuosine biosynthesis III (queuosine salvage): 1, 1
- sterol biosynthesis (methylotrophs): 1, 1
- tetrapyrrole biosynthesis I (from glutamate): 1, 1
- polymyxin resistance: 1, 1
- hydrogen production I: 1, 2

Biomass reaction Bacterial Gram-negative biomass reaction: 34.9229 H2O + 40.1655 ATP + 0.145888 L-Methionine + 0.00394667 S-Adenosyl-L-methionine + 0.00394667 NAD + 0.00394667 CoA + 0.249808 L-Glutamine + 0.249808 L-Glutamate + 0.00394667 NADP + 0.487626 L-Alanine + 0.581554 Glycine + 0.203371 GTP + 0.228825 L-Aspartate + 0.228825 L-Asparagine + 0.136423 UTP + 0.126317 CTP + 0.00394667 Tetrahydrofolate + 0.00394667 10-Formyltetrahydrofolate + 0.0246833 dATP + 0.240815 L-Threonine + 0.025486 dGTP + 0.0246833 TTP + 0.32575 L-Lysine + 0.0137989 Bactoprenyl diphosphate + 0.00729432 Mn2+ + 0.00729432 Zn2+ + 0.00729432 Co2+ + 0.00729432 fe3 + 0.00394667 ACP + 0.00729432 Ca2+ + 0.00729432 Cu2+ + 0.00729432 Fe2+ + 0.1309 L-Tyrosine + 0.280785 L-Arginine + 0.0869334 L-Cysteine + 0.0899311 L-Histidine + 0.275789 L-Isoleucine + 0.427672 L-Leucine + 0.175865 L-Phenylalanine + 0.209839 L-Proline + 0.204843 L-Serine + 0.401692 L-Valine + 0.00729432 K+ + 0.00729432 Mg + 0.025486 dCTP + 0.0539586 L-Tryptophan + 0.00729432 Sulfate + 0.00729432 Cl- + 0.00394667 GSH + 0.00394667 FAD + 0.00394667 TPP + 0.00394667 Putrescine + 0.00394667 Spermidine + 0.00394667 5-Methyltetrahydrofolate + 0.00394667 Pyridoxal phosphate + 0.00394667 Riboflavin + 0.00394667 Heme + 0.00394667 Calomide + 0.00394667 Siroheme + 0.0104045 Phosphatidylglycerol dioctadecanoyl + 0.0104045 Stearoylcardiolipin (B. subtilis) + 0.0104045 Diisoheptadecanoylphosphatidylglycerol + 0.0104045 Isoheptadecanoylcardiolipin (B. subtilis) + 0.0104045 Dianteisoheptadecanoylphosphatidylglycerol + 0.0104045 Anteisoheptadecanoylcardiolipin (B. subtilis) + 0.0104045 phosphatidylethanolamine dioctadecanoyl + 0.0104045 Dianteisoheptadecanoylphosphatidylethanolamine + 0.0104045 Diisoheptadecanoylphosphatidylethanolamine + 0.0137989 core oligosaccharide lipid A + 0.0137989 Peptidoglycan polymer (n subunits) => 0.731926 PPi + 39.9927 Phosphate + 40 H+ + 40 ADP + 0.0137989 Peptidoglycan polymer (n-1 subunits) + 0.00394667 apo-ACP + 0.00394667 Dimethylbenzimidazole + 0.00394667 Cobinamide + Biomass